One subsystem of Roseibacterium-elongatum (paromita98/RECONSTRUCTION-OF-GENOME-SCALE-METABOLIC-MODEL), a genome-scale metabolic model of Roseicyclus elongatus: 3 reactions and 2 genes.

1. D-mannose-6-phosphate aldose-ketose-isomerase, EC 5.3.1.8
   D-mannose-6-phosphate <=> D-fructose-6-phosphate  (cytosol)
   Genes: NZ_CP004372_1_1352396_1353532
   KEGG R00772; MetaNetX MNXR106679

2. D-Mannose 6-phosphate 1,6-phosphomutase, EC 5.4.2.8, 2.7.5.7
   D-mannose-6-phosphate <=> D-Mannose1-phosphate  (cytosol)
   Genes: NZ_CP004372_1_2192191_2190836
   KEGG R01818; MetaNetX MNXR101729

3. D-mannose-6-phosphate aldose-ketose-isomerase, EC 5.3.1.8
   D-mannose-6-phosphate <=> 6-O-phosphonato-beta-D-fructofuranose  (cytosol)
   Genes: NZ_CP004372_1_1352396_1353532

Genes: NZ_CP004372_1_1352396_1353532, NZ_CP004372_1_2192191_2190836

Subsystem: beta-(1,4)-mannan degradation